# Cysteine and methionine metabolism - Bacteroides fragilis BOB25
KEGG pathway bfb00270
Organism: Bacteroides fragilis BOB25 (Prokaryotes > Bacteria > Bacteroidota > Bacteroides)
The steps and any description are KEGG's general ones. This genome's genes are matched to them by orthology.
Class: Metabolism > Amino acid metabolism

Cysteine biosynthesis, serine => cysteine (module M00021, complete in this genome):
1. L-Serine <=> O-Acetyl-L-serine. L-Serine + Acetyl-CoA <=> O-Acetyl-L-serine + CoA (R00586, EC 2.3.1.30). Catalysed by serine O-acetyltransferase: VU15_00060, VU15_12530, VU15_17555.
2. O-Acetyl-L-serine + Hydrogen sulfide => L-Cysteine. O-Acetyl-L-serine + Hydrogen sulfide <=> L-Cysteine + Acetate (R00897, EC 2.5.1.47). Catalysed by cysteine synthase: VU15_15315, VU15_21240.

Methionine biosynthesis, aspartate => homoserine => methionine (module M00017, partly present):
1. L-Aspartate => 4-Phospho-L-aspartate. ATP + L-Aspartate <=> ADP + 4-Phospho-L-aspartate (R00480, EC 2.7.2.4). Catalysed by aspartate kinase: VU15_02050, VU15_12945; bifunctional aspartokinase / homoserine dehydrogenase 1: VU15_02210.
2. 4-Phospho-L-aspartate => L-Aspartate 4-semialdehyde. L-Aspartate 4-semialdehyde + Orthophosphate + NADP+ <=> 4-Phospho-L-aspartate + NADPH + H+ (R02291, EC 1.2.1.11). Catalysed by aspartate-semialdehyde dehydrogenase: VU15_01470.
3. L-Aspartate 4-semialdehyde <=> L-Homoserine. L-Homoserine + NAD+ <=> L-Aspartate 4-semialdehyde + NADH + H+ (R01773, EC 1.1.1.3). Catalysed by bifunctional aspartokinase / homoserine dehydrogenase 1: VU15_02210. Alternatively: L-Homoserine + NADP+ <=> L-Aspartate 4-semialdehyde + NADPH + H+ (R01775, EC 1.1.1.3). Catalysed by bifunctional aspartokinase / homoserine dehydrogenase 1: VU15_02210.
4. L-Homoserine <=> O-Succinyl-L-homoserine. Succinyl-CoA + L-Homoserine <=> CoA + O-Succinyl-L-homoserine (R01777, EC 2.3.1.46). Catalysed by homoserine O-succinyltransferase/O-acetyltransferase: VU15_02165.
5. O-Succinyl-L-homoserine => L-Cystathionine. Reaction R03260. No gene is listed for this step.
6. From the product of step 3: L-Homoserine => O-Phospho-L-homoserine. Reaction R01771. No gene is listed for this step.
7. O-Phospho-L-homoserine => L-Cystathionine. Reaction R13363. No gene is listed for this step.
8. L-Cystathionine => L-Homocysteine. L-Cystathionine + H2O <=> L-Homocysteine + Ammonia + Pyruvate (R01286, EC 4.4.1.13). Catalysed by cysteine-S-conjugate beta-lyase: VU15_04240, VU15_08965.
9. L-Homocysteine => L-Methionine. Reaction R00946 or R04405. No gene is listed for this step.

Methionine degradation (module M00035, partly present):
1. L-Methionine => S-Adenosyl-L-methionine. Orthophosphate + Diphosphate + S-Adenosyl-L-methionine <=> ATP + L-Methionine + H2O (R00177, EC 2.5.1.6). Catalysed by S-adenosylmethionine synthetase: VU15_21570.
2. S-Adenosyl-L-methionine => S-Adenosyl-L-homocysteine. Reaction R04858. No gene is listed for this step.
3. S-Adenosyl-L-homocysteine => L-Homocysteine. S-Adenosyl-L-homocysteine + H2O <=> Adenosine + L-Homocysteine (R00192, EC 3.13.2.1). Catalysed by adenosylhomocysteinase: VU15_20735.
4. L-Serine + L-Homocysteine => L-Cystathionine. Reaction R01290. No gene is listed for this step.

Further reactions:
* 5'-Methylthioadenosine => 5-Methylthio-D-ribose. 5'-Methylthioadenosine + H2O <=> Adenine + 5-Methylthio-D-ribose (R01401, EC 3.2.2.9). Catalysed by adenosylhomocysteine nucleosidase: VU15_16130.
* 5'-Methylthioadenosine => S-Methyl-5-thio-D-ribose 1-phosphate. 5'-Methylthioadenosine + Orthophosphate <=> Adenine + S-Methyl-5-thio-D-ribose 1-phosphate (R01402, EC 2.4.2.28). Catalysed by purine-nucleoside/S-methyl-5'-thioadenosine phosphorylase / adenosine deaminase: VU15_04845.
* S-Adenosyl-L-homocysteine => S-Ribosyl-L-homocysteine. S-Adenosyl-L-homocysteine + H2O <=> S-Ribosyl-L-homocysteine + Adenine (R00194, EC 3.2.2.9). Catalysed by adenosylhomocysteine nucleosidase: VU15_16130.
* Methanethiol => L-Methionine. O-Acetyl-L-homoserine + Methanethiol <=> L-Methionine + Acetate (R00651, EC 2.5.1.49). Catalysed by O-acetylhomoserine (thiol)-lyase: VU15_04245, VU15_05845, VU15_15870.
* L-Homoserine => O-Acetyl-L-homoserine. Acetyl-CoA + L-Homoserine <=> CoA + O-Acetyl-L-homoserine (R01776, EC 2.3.1.31). Catalysed by homoserine O-succinyltransferase/O-acetyltransferase: VU15_02165.
* O-Acetyl-L-homoserine => L-Homocysteine. O-Acetyl-L-homoserine + Hydrogen sulfide <=> L-Homocysteine + Acetate (R01287, EC 2.5.1.49). Catalysed by O-acetylhomoserine (thiol)-lyase: VU15_04245, VU15_05845, VU15_15870.
* O-Acetyl-L-homoserine => L-Homocysteine. O-Acetyl-L-homoserine + Thiosulfate + Thioredoxin + H+ <=> L-Homocysteine + Sulfite + Thioredoxin disulfide + Acetate (R02026). Catalysed by O-acetylhomoserine (thiol)-lyase: VU15_04245, VU15_05845, VU15_15870.
* 2-Oxobutanoate <=> (S)-2-Aminobutanoate. (S)-2-Aminobutanoate + 2-Oxoglutarate <=> 2-Oxobutanoate + L-Glutamate (R10991, EC 2.6.1.42). Catalysed by branched-chain amino acid aminotransferase: VU15_17980.
* L-Cysteine <=> Pyruvate. L-Cysteine + H2O <=> Hydrogen sulfide + Pyruvate + Ammonia (R00782, EC 4.4.1.13). Catalysed by cysteine-S-conjugate beta-lyase: VU15_04240, VU15_08965.
* 3-Sulfino-L-alanine <=> L-Alanine + Sulfur dioxide (R00863, EC 4.1.1.12). Catalysed by aspartate 4-decarboxylase: VU15_06365.
* 3-Sulfino-L-alanine => 3-Sulfinylpyruvate. 3-Sulfino-L-alanine + 2-Oxoglutarate <=> 3-Sulfinylpyruvate + L-Glutamate (R02619, EC 2.6.1.1). Catalysed by aspartate aminotransferase: VU15_02150, VU15_06690.
* L-Cysteine <=> Mercaptopyruvate. L-Cysteine + 2-Oxoglutarate <=> Mercaptopyruvate + Glutamate (R00896, EC 2.6.1.1). Catalysed by aspartate aminotransferase: VU15_02150, VU15_06690.
* L-Cysteate <=> 3-Sulfopyruvate. L-Cysteate + 2-Oxoglutarate <=> 3-Sulfopyruvate + L-Glutamate (R02433, EC 2.6.1.1). Catalysed by aspartate aminotransferase: VU15_02150, VU15_06690.
* L-Cystine => Thiocysteine. L-Cystine + H2O <=> Pyruvate + Ammonia + Thiocysteine (R02408, EC 4.4.1.13). Catalysed by cysteine-S-conjugate beta-lyase: VU15_04240, VU15_08965.
* L-Serine => Dehydroalanine. L-Serine <=> Dehydroalanine + H2O (R00590, EC 4.3.1.17). Catalysed by L-serine dehydratase: VU15_05470.
* O-Phospho-L-serine <=> 3-Phosphonooxypyruvate. O-Phospho-L-serine + 2-Oxoglutarate <=> 3-Phosphonooxypyruvate + L-Glutamate (R04173, EC 2.6.1.52). Catalysed by phosphoserine aminotransferase: VU15_08730.
* 3-Phosphonooxypyruvate <=> 3-Phospho-D-glycerate. 3-Phospho-D-glycerate + NAD+ <=> 3-Phosphonooxypyruvate + NADH + H+ (R01513, EC 1.1.1.95). Catalysed by D-3-phosphoglycerate dehydrogenase / 2-oxoglutarate reductase: VU15_08735.
* O-Phospho-L-serine => L-Cysteine. O-Phospho-L-serine + Hydrogen sulfide <=> L-Cysteine + Orthophosphate (R07274, EC 2.5.1.47). Catalysed by cysteine synthase: VU15_15315, VU15_21240.
* L-Methionine S-oxide => L-Methionine. L-Methionine + Thioredoxin disulfide + H2O <=> L-Methionine S-oxide + Thioredoxin (R02025, EC 1.8.4.14). Catalysed by L-methionine (R)-S-oxide reductase: VU15_07690.
* (2R)-3-Sulfolactate <=> 3-Sulfopyruvate. (2R)-3-Sulfolactate + NAD+ <=> 3-Sulfopyruvate + NADH + H+ (R07136, EC 1.1.1.37). Catalysed by malate dehydrogenase: VU15_01885, VU15_17890.

Modules complete in this genome:
* Cysteine biosynthesis, serine => cysteine (M00021)
